B2M17 (sirno/niche_expansion_data): Exchange and demand reactions
Organism: an organism or community that the file does not name
180 reactions.

Boundary reactions, extracellular space, both ways: D-Glucose; H2O; 1,4-alpha-D-glucan; H+; Bicarbonate; 2-Phosphoglycolate; 3,4-Dihydroxybenzoate; L-Leucine; 3-Methylbutanoic acid; 4-Hydroxybenzaldehyde; 4-Hydroxy-benzyl alcohol; 4-Hydroxybenzoate; L-Alanine; Chloride; Acetaldehyde; Acetate; Choline; N-Acetylneuraminate; Phosphate; R Acetoin; Adenosine; Ammonium; Agmatine; L-Malate; D-Alanyl-D-alanine; L-Asparagine; L-Cysteine; D-Alanine; L-Glutamine; Glycine; L-Threonine; L-Arginine; Cys-Gly; Maltose; Maltotriose; Starch n=1200 repeat units (300 repeat units amylose, 900 repeat units amylopectin, corresponds to potatoe starch); Amylose (n=300 repeat units, alpha-1,4-glc); N-Acetyl-D-glucosamine(anhydrous)N-Acetylmuramic acid; D Arabinose; Fe3+; L-Lysine; Ornithine; L-Aspartate; Arsenite; Arsenate; Potassium; L-Proline; Cellobiose; Methanol; Butanol; Butyrate (n-C4:0); Benzoate; Calcium; Choline sulfate; Citrate; Magnesium; Mn2+; Co2+; Zinc; Formate; Cold adapted KDO(2)-lipid (A); Oxalate; CO2; Carbon monoxide; L-Carnitine; Cu2+; O2; L-Glutamate; Cytidine; Diacetyl; Deoxyadenosine; Decanoate (n-C10:0); Deoxycytidine; D-Lactate; Deoxyribose; D-Serine; Deoxyuridine; Phosphoethanolamine KDO(2)-lipid (A); D-Galacturonate; Ethanolamine; Ethanol; H2; Formaldehyde; Fe2+; Fe(III)dicitrate; Enterochelin; Fe-enterobactin; L-Fucose; D-Glucose 1-phosphate; Sn-Glycero-3-phosphocholine; Sn-Glycero-3-phosphoethanolamine; Sn-Glycero-3-phospho-1-inositol; Glycerophosphoserine; Alpha-D-Galactose 1-phosphate; D-Galactarate; Galactitol; Reduced glutathione; D-Gluconate; D-Glucuronate; Beta-1,3/1,4-glucan (Barley, n=6, Glc beta1->3,4 Glc); Beta-1,3/1,4-glucan (Barley, n=4, Glc beta1->3,4 Glc); Glycine betaine; Glycogen (n=1500 repeat units) (glc alpha 1,4/6 glc); Glycerol; 4-Amino-4-deoxy-L-arabinose modified core oligosaccharide lipid A (G. metallireducens, variant 1); 4-Amino-4-deoxy-L-arabinose modified core oligosaccharide lipid A (G. metallireducens, variant 2); Guanine; Hydrogen sulfide; Protoheme; L-Histidine; 4-Hydroxyphenylacetate; 3-(3-hydroxy-phenyl)propionate; Hypoxanthine; Taurine; Isobutyrate; L-Idonate; L-Isoleucine; Myo-Inositol; KDO(2)-lipid IV(A); Lactose; L-alanine-D-glutamate; L-alanine-L-glutamate; L-Cysteate; KDO(2)-lipid (A); L-Lactate; Laminaribiose; Laminarin (n=30 repeat units, beta -1,3 glc); Melibiose; L-Methionine; L Methionine S oxide; L methionine R oxide; Molybdate; Undecaprenyl diphosphate; Methanesulfonate; Nitrous oxide; Nitrogen; NMN; Nitrite; N Ribosylnicotinamide C11H15N2O5; Nitrate; Nitric oxide; Uridine; Undecaprenyl diphosphate galactose-rhamnose-mannose-abequose-acetyl; Octanoate (n-C8:0); Phenylacetic acid; Phthiocerol dimycocerosate A (Mtb); Propionate (n-C3:0); L-Prolinylglycine; Putrescine; Pyridoxamine.
Boundary reactions, extracellular space, both ways: Pyridoxine; Pyruvate; Sulfate; L-Valine; Raffinose; Ribitol; Spermidine; Urea; D-Ribose; L-Rhamnose; Salmochelin-S4-Fe-III; Salmochelin-S4; Sulfite; Sulfur; D-tartrate; Thymidine; Toluene; Thiosulfate; Undecaprenyl phosphate; Xanthine; Xylan (4 backbone units, 1 glcur side chain); Xylotriose; D-Xylose; Xylobiose.
Boundary reactions, cytosol, leaves the system: P-Cresol; 4-Hydroxy-benzyl alcohol; 5'-deoxyribose; Bis-molybdopterin guanine dinucleotide; Lipoate (protein bound); Siroheme.